AGORA2 Escherichia coli O157 H7 str EC4009: Purine catabolism
Organism: Escherichia coli O157 H7 str EC4009
14 reactions and 15 genes.

reaction | equation | compartment | EC | gene rule | PMID
5aizc decarboxylase | 5-amino-1-(5-phospho-D-ribosyl)imidazole-4-carboxylate + H+ → 5-amino-1-(5-phospho-D-ribosyl)imidazole + CO2 | cytosol | 4.1.1.21 | (EC4009_RS0114735 and EC4009_RS0114740) or EC4009_RS0114735 or EC4009_RS0114740 | -
Adenosine Deaminase | Adenosine + H2O + H+ → Inosine + Ammonium | cytosol | 3.5.4.4 | EC4009_RS0121040 | -
Purine-Nucleoside Phosphorylase (Inosine) | Inosine + phosphate ⇌ Hypoxanthine + alpha-D-Ribose 1-phosphate | cytosol | 2.4.2.1, 2.4.2.15 | EC4009_RS0116280 | -
Purine-Nucleoside Phosphorylase (Deoxyinosine) | Deoxyinosine + phosphate ⇌ 2-Deoxy-D-ribose 1-phosphate + Hypoxanthine | cytosol | 2.4.2.1, 2.4.2.4 | EC4009_RS0116280 | -
Purine-Nucleoside Phosphorylase (Deoxyadenosine) | 2-deoxyadenosine + phosphate ⇌ 2-Deoxy-D-ribose 1-phosphate + Adenine | cytosol | 2.4.2.1 | EC4009_RS0116280 | -
Purine-Nucleoside Phosphorylase (Deoxyguanosine) | Deoxyguanosine + phosphate ⇌ 2-Deoxy-D-ribose 1-phosphate + Guanine | cytosol | 2.4.2.1, 2.4.2.4 | EC4009_RS0116280 | -
Guanine Deaminase | Guanine + H2O + H+ → Ammonium + Xanthine | cytosol | 3.5.4.3 | EC4009_RS0119595 | -
Xanthine phosphoribosyltransferase, reversible | Diphosphate + Xanthosine 5-phosphate ⇌ 5-Phospho-alpha-D-ribose 1-diphosphate + Xanthine | cytosol | 2.4.2.22, 2.4.2.8 | EC4009_RS0115560 or EC4009_RS0122890 | -
Xanthine:NAD+ Oxidoreductase | H2O + NAD+ + Xanthine → H+ + NADH + Urate | cytosol | 1.17.1.4 | EC4009_RS0123660 or (EC4009_RS0119670 and EC4009_RS0119675 and EC4009_RS0119680) | -
Purine-Nucleoside Phosphorylase (Guanosine) | Guanosine + phosphate ⇌ Guanine + alpha-D-Ribose 1-phosphate | cytosol | 2.4.2.1, 2.4.2.15 | EC4009_RS0116280 | -
adenosine hydrolase | Adenosine + H2O → Adenine + D-ribose | cytosol | 3.2.2.8 | EC4009_RS0122620 or EC4009_RS0116025 | -
5-Nucleotidase (IMP) | H2O + IMP → Inosine + phosphate | cytosol | 3.1.3.5, 3.1.3.99 | EC4009_RS0110895 | -
ureidoglycolate dehydrogenase | NAD+ + (-)-Ureidoglycolate → H+ + NADH + Oxalureate | cytosol | 1.1.1.154 | EC4009_RS0114710 | -
(S)-urdglyc[c]:nad[c]P+ oxidoreductase | NADP+ + (-)-Ureidoglycolate ⇌ H+ + NADPH + Oxalureate | cytosol | 1.1.1.154 | EC4009_RS0114710 | -

Genes: EC4009_RS0114735, EC4009_RS0114740, EC4009_RS0121040, EC4009_RS0122620, EC4009_RS0116025, EC4009_RS0119595, EC4009_RS0110895, EC4009_RS0116280, EC4009_RS0114710, EC4009_RS0115560, EC4009_RS0122890, EC4009_RS0123660, EC4009_RS0119670, EC4009_RS0119675, EC4009_RS0119680